CL_bin_1_pep (JianfengLiu1/Biohydrogen_GEMs_iMeta): Energy Production and Conversion
Organism: an organism or community that the file does not name
3 reactions and 2 genes.
The model file names no subsystems; reactions are grouped by the subsystem or pathway that their identifiers have in BiGG, VMH, KEGG or MetaCyc, so a group may be only a fragment of its pathway.

1. Isocitrate:NADP+ oxidoreductase (decarboxylating)
   Isocitrate + Nicotinamide adenine dinucleotide phosphate <-> H+ + Nicotinamide adenine dinucleotide phosphate - reduced + Oxalosuccinate  (cytosol)
   Genes: CL_bin_1_GM000965

2. Oxalosuccinate carboxy-lyase (2-oxoglutarate-forming)
   H+ + Oxalosuccinate -> 2-Oxoglutarate + CO2  (cytosol)
   Genes: CL_bin_1_GM000965

3. Phosphofructokinase (s7p)
   ATP + Sedoheptulose 7-phosphate -> ADP + Sedoheptulose 1,7-bisphosphate + H+  (cytosol)
   Genes: CL_bin_1_GM000926

Genes: CL_bin_1_GM000965, CL_bin_1_GM000926